SRR9274918.asm1 (Gibbons-Lab/2021_microbiome_course_data): Reactions with no subsystem
Organism: an organism or community that the file does not name
47 reactions and 29 genes.

1. Aryl alcohol dehydrogenase
   NADH + Phenylacetaldehyde ⇌ NAD+ + Phenylethyl alcohol  (cytosol)
   Genes: k141_86_32

2. Phosphomethylpyrimidine synthase
   5-amino-1-(5-phospho-D-ribosyl)imidazole + S-Adenosyl-L-methionine → 4-Amino-2-methyl-5-phosphomethylpyrimidine + Carbon monoxide + 5'-Deoxyadenosine + Formate + H+ + L-Methionine  (cytosol)
   Genes: k141_25_72

3. 4-amino-5-hydroxymethyl-2-methylpyrimidine 5-phosphotransferase (ATP)
   4-Amino-2-methyl-5-phosphomethylpyrimidine + ATP → 2-Methyl-4-amino-5-hydroxymethylpyrimidine diphosphate + ADP + H+  (cytosol)

4. Biomass reaction
   0.000223 10-Formyltetrahydrofolate + 0.513689 L-Alanine + 0.000223 S-Adenosyl-L-methionine + 0.295792 L-Arginine + 0.241055 L-Asparagine + 0.241055 L-Aspartate + 54.1248 ATP + 0.005205 Calcium + 0.005205 Chloride + 0.000576 CoA + 0.0001 Co2+ + 0.133508 CTP + 0.000709 Copper + 0.09158 L-Cysteine + 0.026166 DATP + 0.027017 DCTP + 0.027017 DGTP + 0.026166 DTTP + 0.000223 FAD + 0.006715 Fe2+ + 0.007808 Iron (Fe3+) + 0.26316 L-Glutamine + 0.26316 L-Glutamate + 0.612638 Glycine + 0.215096 GTP + 48.6015 H2O + 0.094738 L-Histidine + 0.290529 L-Isoleucine + 0.195193 Potassium + 0.450531 L-Leucine + 0.343161 L-Lysine + 0.153686 L-Methionine + 0.008675 Magnesium + 0.000223 5,10-Methylenetetrahydrofolate + 0.000691 Manganese + 0.0001 Menaquinol 8 + 0.001831 NAD+ + 0.000447 NADP+ + 0.185265 L-Phenylalanine + 0.221055 L-Proline + 0.000223 Pyridoxal 5'-phosphate + 0.000223 Riboflavin C17H20N4O6 + 0.215792 L-Serine + 0.004338 Sulfate + 0.000223 5,6,7,8-Tetrahydrofolate + 0.000223 Thiamine diphosphate + 0.253687 L-Threonine + 0.056843 L-Tryptophan + 0.137896 L-Tyrosine + 0.1 Undecaprenyl-diphospho-N-acetylmuramoyl-(N-acetylglucosamine)-L-ala-D-glu-meso-2,6-diaminopimeloyl-D-ala-D-ala + 0.144104 UTP + 0.423162 L-Valine + 0.000341 Zinc → 53.95 ADP + 53.95 H+ + 53.9457 Phosphate + 0.773903 Diphosphate  (cytosol)

5. Phosphoribosylaminoimidazole carboxylase
   5-amino-1-(5-phospho-D-ribosyl)imidazole + ATP + CO2 + H2O → 5-Carboxyamino-1-(5-phospho-D-ribosyl)imidazole + ADP + 2 H+ + Phosphate  (cytosol)
   Genes: k141_45_31

6. Phosphoribosylaminoimidazole carboxymutase
   5-Carboxyamino-1-(5-phospho-D-ribosyl)imidazole → 5-amino-1-(5-phospho-D-ribosyl)imidazole-4-carboxylate  (cytosol)
   Genes: k141_45_32

7. Alcohol dehydrogenase  forward rxn  ethanol   acetaldehyde
   Ethanol + Pyrroloquinoline-quinone → Acetaldehyde + Reduced pyrroloquinoline-quinone  (periplasm)

8. Anthranilate synthase (NH3)
   Chorismate + Ammonia → Anthranilate + H2O + Pyruvate  (cytosol)
   Genes: k141_35_33 and k141_51_9

9. Pyruvate acetaldehydetransferase (decarboxylating)
   2 H+ + Pyruvate + Thiamine diphosphate → 2-(alpha-Hydroxyethyl)thiamine diphosphate + CO2  (cytosol)
   Genes: k141_98_14 and k141_98_15

10. 2-aceto-2-hydroxybutanoate synthase
   2-(alpha-Hydroxyethyl)thiamine diphosphate + 2-Oxobutanoate → (S)-2-Aceto-2-hydroxybutanoate + H+ + Thiamine diphosphate  (cytosol)
   Genes: k141_98_14 and k141_98_15

11. PDC
   2-(alpha-Hydroxyethyl)thiamine diphosphate ⇌ Acetaldehyde + Thiamine diphosphate  (cytosol)

12. Acetolactate synthase
   2-(alpha-Hydroxyethyl)thiamine diphosphate + Pyruvate → (S)-2-Acetolactate + H+ + Thiamine diphosphate  (cytosol)
   Genes: k141_98_14 and k141_98_15

13. L-asparaginase
   L-Asparagine + H2O → L-Aspartate + H+ + Ammonia  (cytosol)
   Genes: k141_17_17

14. L-aspartate oxidase (deaminating; oxaloacetate)
   L-Aspartate + H2O + O2 → Hydrogen peroxide + H+ + Ammonia + Oxaloacetate  (cytosol)
   Genes: k141_57_42

15. Creatinine amidohydrolase, EC 3.5.2.10
   Creatinine + H2O → Creatine cytosol  (cytosol)
   Genes: k141_55_6

16. CTP synthase (NH3)
   ATP + Ammonia + UTP → ADP + CTP + H+ + Phosphate  (cytosol)
   Genes: k141_87_45

17. Cysteine lyase (nadph)
   L-Cysteine + H+ + NADPH → L-Alanine + Hydrogen sulfide + NADP+  (cytosol)
   Genes: k141_94_18

18. FGFT
   N2-Formyl-N1-(5-phospho-D-ribosyl)glycinamide + 2 H+ + 5,6,7,8-Tetrahydrofolate → N1-(5-Phospho-D-ribosyl)glycinamide + H2O + 5,10-Methenyltetrahydrofolate  (cytosol)
   Genes: k141_45_6

19. Flavodoxin reductase (NADPH), EC 1.19.1.1
   Flavodoxin (oxidized) - obsolete + H+ + NADPH → Flavodoxin (reduced) - obsolete + NADP+  (cytosol)

20. Aldose 1 epimerase
   D-Galactose ⇌ Alpha D galactose  (cytosol)

21. Galactokinase
   Alpha D galactose + ATP → ADP + Alpha-D-Galactose 1-phosphate + H+  (cytosol)
   Genes: k141_102_4

22. Glutamine synthetase
   ATP + L-Glutamate + Ammonia → ADP + L-Glutamine + Phosphate  (cytosol)
   Genes: k141_41_11

23. Glutamyl tRNA synthetase
   ATP + L-Glutamate + TRNA (Glu) → AMP + L-Glutamyl-tRNA(Glu) + Diphosphate  (cytosol)
   Genes: k141_36_2

24. Glycine oxidase
   Glycine + H2O + O2 → Glyoxylate + Hydrogen peroxide + H+ + Ammonia  (cytosol)
   Genes: k141_41_32

25. Glutaredoxin reductase, EC 1.8.4.2
   Glutaredoxin (oxidized) + 2 Reduced glutathione → Glutaredoxin (reduced) + Oxidized glutathione  (cytosol)

26. Carboxylic acid dissociation
   H+ + Bicarbonate ⇌ Carbonic acid  (cytosol)
   Genes: none (spontaneous)

27. Histidinol dehydrogenase
   L-Histidinol + NAD+ → 2 H+ + L-Histidinal + NADH  (cytosol)
   Genes: k141_1_37

28. Histidinal dehydrogenase
   H2O + L-Histidinal + NAD+ → H+ + L-Histidine + NADH  (cytosol)
   Genes: k141_1_37

29. Hydroxymethylbilane synthase
   H2O + 4 Porphobilinogen → 4 H+ + Hydroxymethylbilane + 4 Ammonia  (cytosol)

30. 2C-methyl-D-erythritol 2,4 cyclodiphosphate dehydratase (FRDX)
   2-C-methyl-D-erythritol 2,4-cyclodiphosphate + 2 Reduced ferredoxin + H+ → 2 Oxidized ferredoxin + 1-hydroxy-2-methyl-2-(E)-butenyl 4-diphosphate + H2O  (cytosol)
   Genes: k141_25_55

31. NADH peroxidase, EC 1.11.1.1
   Hydrogen peroxide + H+ + NADH → 2 H2O + NAD+  (cytosol)
   Genes: k141_13_25 or k141_35_10 or (k141_35_10 and k141_35_11)

32. NADH oxidase, EC 1.6.3.1, 1.6.3.3
   H+ + NADH + O2 → Hydrogen peroxide + NAD+  (cytosol)
   Genes: k141_13_25

33. Prenyl transferase
   Farnesyl diphosphate + 4 Isopentenyl diphosphate → All-trans-Heptaprenyl diphosphate + 4 Diphosphate  (cytosol)
   Genes: k141_115_2

34. L-threonine deaminase
   L-Threonine → 2-Oxobutanoate + H+ + Ammonia  (cytosol)
   Genes: k141_14_8

35. Tryptophan synthase
   C'-(3-Indolyl)-glycerol 3-phosphate → Glyceraldehyde 3-phosphate + Indole  (cytosol)
   Genes: k141_16_46 and k141_16_47

36. Tryptophan synthase
   Indole + L-Serine ⇌ H2O + L-Tryptophan  (cytosol)
   Genes: k141_16_46 and k141_16_47

37. Aromatic amino acid aminotransferase phenylalanine
   Indolepyruvate + L-Phenylalanine ⇌ Phenylpyruvate + L-Tryptophan  (cytosol)
   Genes: k141_75_4

38. Aromatic amino acid aminotransferase phenylalanine
   4-Methyl-2-oxopentanoate + L-Phenylalanine ⇌ L-Leucine + Phenylpyruvate  (cytosol)
   Genes: k141_75_4

39. Aromatic amino acid aminotransferase tryptophan
   4-Methyl-2-oxopentanoate + L-Tryptophan ⇌ Indolepyruvate + L-Leucine  (cytosol)
   Genes: k141_75_4

40. Aromatic amino acid aminotransferase tryptophan
   (S)-3-Methyl-2-oxopentanoate + L-Tryptophan ⇌ L-Isoleucine + Indolepyruvate  (cytosol)
   Genes: k141_75_4

41. Aromatic amino acid aminotransferase phenylalanine
   (S)-3-Methyl-2-oxopentanoate + L-Phenylalanine ⇌ L-Isoleucine + Phenylpyruvate  (cytosol)
   Genes: k141_75_4

42. Aromatic amino acid aminotransferase tyrosine
   (S)-3-Methyl-2-oxopentanoate + L-Tyrosine ⇌ 3-(4-Hydroxyphenyl)pyruvate + L-Isoleucine  (cytosol)
   Genes: k141_75_4

43. Aromatic amino acid aminotransferase tyrosine
   4-Methyl-2-oxopentanoate + L-Tyrosine ⇌ 3-(4-Hydroxyphenyl)pyruvate + L-Leucine  (cytosol)
   Genes: k141_75_4

44. Aromatic amino acid aminotransferase tyrosine
   Phenylpyruvate + L-Tyrosine ⇌ 3-(4-Hydroxyphenyl)pyruvate + L-Phenylalanine  (cytosol)
   Genes: k141_75_4

45. Aromatic amino acid aminotransferase tyrosine
   Indolepyruvate + L-Tyrosine ⇌ 3-(4-Hydroxyphenyl)pyruvate + L-Tryptophan  (cytosol)
   Genes: k141_75_4

46. L-phenylalanine oxidoreductase (decarboxylating)
   O2 + L-Phenylalanine → CO2 + H2O + 2 Phenylacetamide  (cytosol)

47. Amidase
   H2O + 2 Phenylacetamide → H+ + Ammonia + Phenylacetic acid  (cytosol)
   Genes: k141_80_10

Genes: k141_86_32, k141_98_14, k141_98_15, k141_25_72, k141_45_31, k141_45_32, k141_80_10, k141_35_33, k141_51_9, k141_17_17, k141_57_42, k141_55_6, k141_87_45, k141_94_18, k141_45_6, k141_102_4, k141_41_11, k141_36_2, k141_41_32, k141_1_37, k141_25_55, k141_13_25, k141_35_10, k141_35_11, k141_115_2, k141_14_8, k141_16_46, k141_16_47, k141_75_4